Reactions with no subsystem in an organism or community that the file does not name (part 2 of 2)
Subsystem of C_symbiosum (DriesClose/Validation-PaRMMoSaHN), a genome-scale metabolic model of an organism or community that the file does not name. It holds 234 reactions and 125 genes.

108. L-arabinose transport via ABC system
   H2O [cytosol] + ATP [cytosol] + D-Arabinose [extracellular space] → Phosphate [cytosol] + H+ [cytosol] + ADP [cytosol] + D-Arabinose [cytosol]
   Genes: NOEMGP_00325 or NOEMGP_06730 or NOEMGP_07875 or NOEMGP_08330

109. ATP phosphohydrolase (polar-amino-acid-importing), EC 3.6.3.21
   H2O [cytosol] + ATP [cytosol] + Glycine [extracellular space] → Phosphate [cytosol] + H+ [cytosol] + ADP [cytosol] + Glycine [cytosol]
   Genes: NOEMGP_02210 or NOEMGP_04320 or NOEMGP_09565

110. ATP phosphohydrolase (polar-amino-acid-importing), EC 3.6.3.21
   H2O [cytosol] + ATP [cytosol] + L-Serine [extracellular space] → Phosphate [cytosol] + H+ [cytosol] + ADP [cytosol] + L-Serine [cytosol]
   Genes: NOEMGP_02210 or NOEMGP_09360

111. rxn11140
   H2O [cytosol] + ATP [cytosol] + Maltodextrin [extracellular space] → Phosphate [cytosol] + H+ [cytosol] + ADP [cytosol] + Maltodextrin [cytosol]
   Genes: NOEMGP_08330 or NOEMGP_15755

112. phosphate ABC transporter permease protein
   PPi [cytosol] + 3 H+ [cytosol] → 3 H+ [extracellular space] + PPi [extracellular space]
   Genes: NOEMGP_10755

113. transport of lactate [extraorganism-cytosol](secondary symport)
   H+ [extracellular space] + L-Lactate [periplasm] ⇌ H+ [cytosol] + L-Lactate [cytosol]
   Genes: NOEMGP_10720 or NOEMGP_11985

114. L-lactate reversible transport via proton symport
   H+ [extracellular space] + L-Lactate [extracellular space] ⇌ H+ [cytosol] + L-Lactate [cytosol]
   Genes: NOEMGP_10720 or NOEMGP_11985
   MetaNetX MNXR101277

115. L-lactate transport out via proton antiport
   L-Lactate [cytosol] + H+ [extracellular space] → H+ [cytosol] + L-Lactate [extracellular space]
   Genes: NOEMGP_10720 or NOEMGP_11985

116. transport of fumarate [extraorganism-cytosol](secondary symport)
   H+ [extracellular space] + Fumarate [periplasm] ⇌ H+ [cytosol] + Fumarate [cytosol]
   Genes: NOEMGP_14620 or NOEMGP_15230 or NOEMGP_22300

117. Transport of dicarboxylates, extracellular, EC 2.A.56.-.-
   2 H+ [extracellular space] + Fumarate [extracellular space] ⇌ 2 H+ [cytosol] + Fumarate [cytosol]
   Genes: NOEMGP_14620 or NOEMGP_15230 or NOEMGP_22300

118. FUMt3
   Fumarate [cytosol] + H+ [extracellular space] → H+ [cytosol] + Fumarate [extracellular space]
   Genes: NOEMGP_14620 or NOEMGP_15230 or NOEMGP_22300

119. transport of p-hydroxybenzoate [extraorganism-cytosol](secondary symport)
   H+ [extracellular space] + 4-Hydroxybenzoate [periplasm] ⇌ H+ [cytosol] + 4-Hydroxybenzoate [cytosol]
   Genes: NOEMGP_15275

120. 4-Hydroxybenzoate transport via proton symport
   H+ [extracellular space] + 4-Hydroxybenzoate [extracellular space] ⇌ H+ [cytosol] + 4-Hydroxybenzoate [cytosol]
   Genes: NOEMGP_15275

121. transport of benzoate [periplasm-cytosol](secondary symport) irreversible
   H+ [extracellular space] + Benzoate [extracellular space] ⇌ H+ [cytosol] + Benzoate [cytosol]
   Genes: NOEMGP_15275 or NOEMGP_22300

122. transport of l-tyrosine [extraorganism-cytosol](secondary symport)
   H+ [extracellular space] + L-Tyrosine [periplasm] ⇌ H+ [cytosol] + L-Tyrosine [cytosol]
   Genes: NOEMGP_01045 or NOEMGP_05125

123. TYRt6, EC 2.A.3.1.-
   H+ [extracellular space] + L-Tyrosine [extracellular space] ⇌ H+ [cytosol] + L-Tyrosine [cytosol]
   Genes: NOEMGP_01045 or NOEMGP_05125
   MetaNetX MNXR105003

124. L-tyrosine transport in via proton antiport (vacuolar)
   L-Tyrosine [cytosol] + H+ [extracellular space] → H+ [cytosol] + L-Tyrosine [extracellular space]
   Genes: NOEMGP_01045 or NOEMGP_05125

125. transport of fe+2 [extraorganism-cytosol](secondary symport)
   H+ [extracellular space] + Fe2+ [periplasm] → H+ [cytosol] + Fe2+ [cytosol]
   Genes: NOEMGP_06445

126. Transport of Fe2+
   H+ [extracellular space] + Fe2+ [extracellular space] ⇌ H+ [cytosol] + Fe2+ [cytosol]
   Genes: NOEMGP_06445
   MetaNetX MNXR99501

127. iron (Fe+2) transport out via proton antiport (periplasm)
   H+ [extracellular space] + Fe2+ [cytosol] → H+ [cytosol] + Fe2+ [extracellular space]
   Genes: NOEMGP_06445
   MetaNetX MNXR99506

128. iron (II) transport via ABC system
   H2O [cytosol] + ATP [cytosol] + Fe2+ [extracellular space] → Phosphate [cytosol] + H+ [cytosol] + ADP [cytosol] + Fe2+ [cytosol]
   Genes: NOEMGP_00145 or NOEMGP_01235 or NOEMGP_05190 or NOEMGP_05380 or NOEMGP_11965 or NOEMGP_13585 or NOEMGP_14830 or NOEMGP_15755 or NOEMGP_17700 or NOEMGP_18965 or NOEMGP_19085 or NOEMGP_19090 or NOEMGP_21585

129. Itaconate transport via proton symport
   2 H+ [extracellular space] + Itaconate [extracellular space] ⇌ 2 H+ [cytosol] + Itaconate [cytosol]
   Genes: NOEMGP_15230 or NOEMGP_22300

130. NADH-Ubiquinone Oxidoreductase (Na+ translocating)
   H+ [cytosol] + NADH [cytosol] + 2 Na+ [cytosol] + Ubiquinone-8 [cytosol] → NAD [cytosol] + 2 Na+ [extracellular space] + Ubiquinol-8 [cytosol]
   Genes: NOEMGP_01045 or NOEMGP_01175 or NOEMGP_01790 or NOEMGP_03295 or NOEMGP_04310 or NOEMGP_04340 or NOEMGP_06520 or NOEMGP_06980 or NOEMGP_07360 or NOEMGP_07985 or NOEMGP_09050 or NOEMGP_09060 or NOEMGP_10720 or NOEMGP_11095 or NOEMGP_11985 or NOEMGP_12825 or NOEMGP_14575 or NOEMGP_14595 or NOEMGP_15275 or NOEMGP_15385 or NOEMGP_17035 or NOEMGP_18220 or NOEMGP_20045 or NOEMGP_20145 or NOEMGP_20220 or NOEMGP_21135 or NOEMGP_22300 or NOEMGP_22520

131. 4-Aminobutyrate transport via ABC system
   H2O [cytosol] + ATP [cytosol] + GABA [extracellular space] → Phosphate [cytosol] + H+ [cytosol] + ADP [cytosol] + GABA [cytosol]
   Genes: NOEMGP_02205 or NOEMGP_15755

132. D-mannose transport via ABC system
   H2O [cytosol] + ATP [cytosol] + D-Mannose [extracellular space] → Phosphate [cytosol] + H+ [cytosol] + ADP [cytosol] + D-Mannose [cytosol]
   Genes: NOEMGP_06250 or NOEMGP_08330 or NOEMGP_13275

133. D-mannitol transport via ABC system
   H2O [cytosol] + ATP [cytosol] + D-Mannitol [extracellular space] → Phosphate [cytosol] + H+ [cytosol] + ADP [cytosol] + D-Mannitol [cytosol]
   Genes: NOEMGP_08330

134. Deoxycholate transporter
   H+ [cytosol] + Deoxycholate [cytosol] ⇌ H+ [extracellular space] + Deoxycholate [extracellular space]
   Genes: NOEMGP_04340 or NOEMGP_17035 or NOEMGP_21135

135. folate ABC transporter
   H2O [cytosol] + ATP [cytosol] + Folate [extracellular space] → Phosphate [cytosol] + H+ [cytosol] + ADP [cytosol] + Folate [cytosol]
   Genes: NOEMGP_16340

136. H2Ot5
   H2O [extracellular space] ⇌ H2O [cytosol]
   MetaNetX MNXR98641

137. Ammonia transport via diffusion
   NH3 [extracellular space] ⇌ NH3 [cytosol]
   MetaNetX MNXR101950

138. CO2 transporter via diffusion
   CO2 [extracellular space] ⇌ CO2 [cytosol]
   MetaNetX MNXR96810

139. O2 transport via diffusion
   O2 [extracellular space] ⇌ O2 [cytosol]
   MetaNetX MNXR102090

140. 5-Methylthio-D-ribose transport in/out via proton symport
   H+ [extracellular space] + 5-Methylthio-D-ribose [extracellular space] ⇌ H+ [cytosol] + 5-Methylthio-D-ribose [cytosol]

141. (R)-Propane-1,2-diol transport via diffusion (extracellular to periplasm)
   (R)-1,2-Propanediol [cytosol] ⇌ (R)-1,2-Propanediol [extracellular space]
   MetaNetX MNXR94683

142. (S)-Propane-1,2-diol transport via diffusion (extracellular to periplasm)
   1,2-Propanediol [cytosol] ⇌ 1,2-Propanediol [extracellular space]

143. acetaldehyde transport via diffusion (extracellular to periplasm)
   Acetaldehyde [cytosol] ⇌ Acetaldehyde [extracellular space]

144. Cyanide transport via diffusion (extracellular to periplasm)
   HCN [cytosol] ⇌ HCN [extracellular space]

145. Dimethyl sulfoxide transport via diffusion (extracellular to periplasm)
   DMSO [cytosol] ⇌ DMSO [extracellular space]
   MetaNetX MNXR97533

146. Dimethyl sulfide transport via diffusion (extracellular to periplasm)
   Methyl sulfide [cytosol] ⇌ Methyl sulfide [extracellular space]

147. ethanol transport via diffusion (extracellular to periplasm)
   Ethanol [cytosol] ⇌ Ethanol [extracellular space]
   MetaNetX MNXR97980

148. formaldehyde transport via diffusion (extracellular to periplasm)
   Formaldehyde [cytosol] ⇌ Formaldehyde [extracellular space]

149. Glyceraldehyde transport via diffusion (extracellular to periplasm)
   D-Glyceraldehyde [cytosol] ⇌ D-Glyceraldehyde [extracellular space]

150. hydrogen peroxide transport via diffusion (external)
   H2O2 [cytosol] ⇌ H2O2 [extracellular space]
   MetaNetX MNXR98640

151. h2s transport (periplasm)
   H+ [cytosol] + H2S [cytosol] ⇌ H+ [extracellular space] + H2S [extracellular space]
   MetaNetX MNXR100494

152. hydrogen transport via diffusion (extracellular to periplasm)
   H2 [cytosol] ⇌ H2 [extracellular space]

153. Indole transport via diffusion (extracellular to periplasm)
   indol [cytosol] ⇌ indol [extracellular space]
   MetaNetX MNXR100836

154. molybdate transport via diffusion (extracellular to periplasm)
   Molybdate [cytosol] ⇌ Molybdate [extracellular space]

155. nitrious oxide transport via diffusion (extracellular to periplasm)
   Nitrous oxide [cytosol] ⇌ Nitrous oxide [extracellular space]

156. nitric oxide transport via diffusion (extracellular to periplasm)
   NO [cytosol] ⇌ NO [extracellular space]

157. propanal transport via diffusion (extracellular to periplasm)
   Propanal [cytosol] ⇌ Propanal [extracellular space]

158. Trimethylamine N-oxide transport via diffusion (extracellular to periplasm)
   (CH3)3NO [cytosol] ⇌ (CH3)3NO [extracellular space]

159. Methanethiol Transport
   MTTL [extracellular space] ⇌ MTTL [cytosol]

160. Methane Transport
   Methane [extracellular space] ⇌ Methane [cytosol]
   MetaNetX MNXR96664

161. CO transporter via diffusion
   H+ [extracellular space] + CO [cytosol] ⇌ H+ [cytosol] + CO [extracellular space]
   MetaNetX MNXR96863

162. Methanol diffusion
   Methanol [extracellular space] ⇌ Methanol [cytosol]
   MetaNetX MNXR101464

163. Nitrogen exchange, diffusion
   N2 [extracellular space] ⇌ N2 [cytosol]

164. Ex16
   hn [extracellular space] ⇌ hn [cytosol]

165. TrnRxn_cpd03662
   n-Butanol [cytosol] ⇌ n-Butanol [extracellular space]

166. Acetone diffusion
   Acetone [cytosol] ⇌ Acetone [extracellular space]

167. rxn90023_c0
   1,3-Propanediol [cytosol] ⇌ 1,3-Propanediol [extracellular space]

168. Indole-3-Propionate transport
   H+ [cytosol] + 3-(1H-indol-3-yl)propanoate [cytosol] ⇌ H+ [extracellular space] + 3-(1H-indol-3-yl)propanoate [extracellular space]

169. 3-phenylpropionate transport via proton symport, reversible (periplasm)
   H+ [extracellular space] + Phenylpropanoate [extracellular space] ⇌ H+ [cytosol] + Phenylpropanoate [cytosol]

170. Phloretate-transport
   H+ [cytosol] + Phloretate [cytosol] ⇌ H+ [extracellular space] + Phloretate [extracellular space]

171. Heme transport via ABC system
   H2O [cytosol] + ATP [cytosol] + Heme [extracellular space] → Phosphate [cytosol] + H+ [cytosol] + ADP [cytosol] + Heme [cytosol]
   Genes: NOEMGP_05380 or NOEMGP_13625

172. heme-transporting ATPase, EC 3.6.3.41
   H2O [cytosol] + ATP [cytosol] + Heme [cytosol] → Phosphate [cytosol] + H+ [cytosol] + ADP [cytosol] + Heme [extracellular space]
   Genes: NOEMGP_05380 or NOEMGP_13625

173. zinc transport via ABC system, EC 3.A.1.15.-, 7.2.2.s
   H2O [cytosol] + ATP [cytosol] + Zn2+ [extracellular space] → Phosphate [cytosol] + H+ [cytosol] + ADP [cytosol] + Zn2+ [cytosol]
   Genes: NOEMGP_01235 or NOEMGP_09320 or NOEMGP_12710 or NOEMGP_14025 or NOEMGP_16795 or NOEMGP_18965
   MetaNetX MNXR105281

174. Zn2+-exporting ATPase, EC 3.6.3.5, 7.2.2.j
   H2O [cytosol] + ATP [cytosol] + Zn2+ [cytosol] → Phosphate [cytosol] + H+ [cytosol] + ADP [cytosol] + Zn2+ [extracellular space]
   Genes: NOEMGP_01235 or NOEMGP_09320 or NOEMGP_12710 or NOEMGP_14025 or NOEMGP_16795 or NOEMGP_18965
   MetaNetX MNXR105277

175. zinc (Zn+2) transport out via proton antiport (periplasm)
   Zn2+ [cytosol] + 2 H+ [extracellular space] ⇌ 2 H+ [cytosol] + Zn2+ [extracellular space]
   Genes: NOEMGP_06445 or NOEMGP_17035 or NOEMGP_21135
   MetaNetX MNXR105278

176. ATP phosphohydrolase (polar-amino-acid-importing), EC 3.6.3.21
   H2O [cytosol] + ATP [cytosol] + L-Lysine [extracellular space] → Phosphate [cytosol] + H+ [cytosol] + ADP [cytosol] + L-Lysine [cytosol]
   Genes: NOEMGP_09360 or NOEMGP_09370 or NOEMGP_11760 or NOEMGP_17965
   MetaNetX MNXR101265

177. L-lysine transport out via proton antiport reversible
   L-Lysine [cytosol] + H+ [extracellular space] → H+ [cytosol] + L-Lysine [extracellular space]
   Genes: NOEMGP_12825 or NOEMGP_14620

178. Lysine transporter
   L-Lysine [extracellular space] + H+ [extracellular space] ⇌ H+ [cytosol] + L-Lysine [cytosol]
   Genes: NOEMGP_12825 or NOEMGP_14620
   MetaNetX MNXR101266

179. ATP phosphohydrolase (polar-amino-acid-importing), EC 3.6.3.21, 3.A.1.3.-
   H2O [cytosol] + ATP [cytosol] + L-Arginine [extracellular space] → Phosphate [cytosol] + H+ [cytosol] + ADP [cytosol] + L-Arginine [cytosol]
   Genes: NOEMGP_09360 or NOEMGP_09370 or NOEMGP_11760
   MetaNetX MNXR95952

180. Arginine symporter
   L-Arginine [extracellular space] + H+ [extracellular space] ⇌ H+ [cytosol] + L-Arginine [cytosol]
   Genes: NOEMGP_01045 or NOEMGP_02910 or NOEMGP_14620 or NOEMGP_16330 or NOEMGP_17385

181. L-arginine transport out via proton antiport (cytoplasm to periplasm)
   L-Arginine [cytosol] + H+ [extracellular space] → H+ [cytosol] + L-Arginine [extracellular space]
   Genes: NOEMGP_01045 or NOEMGP_02910 or NOEMGP_14620 or NOEMGP_16330 or NOEMGP_17385

182. ATP phosphohydrolase (polar-amino-acid-importing), EC 3.6.3.21, 7.4.2.1
   H2O [cytosol] + ATP [cytosol] + L-Glutamine [extracellular space] → Phosphate [cytosol] + H+ [cytosol] + ADP [cytosol] + L-Glutamine [cytosol]
   Genes: NOEMGP_09360 or NOEMGP_11760 or NOEMGP_17965
   MetaNetX MNXR100258

183. Na+ Glutamine symporter
   L-Glutamine [extracellular space] + Na+ [extracellular space] ⇌ L-Glutamine [cytosol] + Na+ [cytosol]
   Genes: NOEMGP_20145 or NOEMGP_22300

184. L-glutamine reversible transport via proton symport
   L-Glutamine [extracellular space] + H+ [extracellular space] ⇌ H+ [cytosol] + L-Glutamine [cytosol]
   Genes: NOEMGP_20145 or NOEMGP_22300

185. L-glutamine transport in via proton antiport (vacuolar)
   L-Glutamine [cytosol] + H+ [extracellular space] → H+ [cytosol] + L-Glutamine [extracellular space]
   Genes: NOEMGP_20145 or NOEMGP_22300

186. ornithine transport via ABC system, EC 3.6.3.21
   H2O [cytosol] + ATP [cytosol] + Ornithine [extracellular space] → Phosphate [cytosol] + H+ [cytosol] + ADP [cytosol] + Ornithine [cytosol]
   Genes: NOEMGP_09360 or NOEMGP_11760
   MetaNetX MNXR102222

187. Arginine permease
   Ornithine [extracellular space] + H+ [extracellular space] ⇌ H+ [cytosol] + Ornithine [cytosol]
   Genes: NOEMGP_01045 or NOEMGP_02910 or NOEMGP_14620 or NOEMGP_16330

188. ornithine mitochondrial transport via proton antiport
   Ornithine [cytosol] + H+ [extracellular space] → H+ [cytosol] + Ornithine [extracellular space]
   Genes: NOEMGP_01045 or NOEMGP_02910 or NOEMGP_14620 or NOEMGP_16330

189. monosaccharide-transporting ATPase, EC 3.6.3.17
   H2O [cytosol] + ATP [cytosol] + D-Ribose [extracellular space] → Phosphate [cytosol] + H+ [cytosol] + ADP [cytosol] + D-Ribose [cytosol]
   Genes: NOEMGP_07875 or NOEMGP_09290 or NOEMGP_17280
   MetaNetX MNXR104034

190. D-ribose transport out via ABC system, EC 3.A.1.2.-
   H2O [cytosol] + ATP [cytosol] + D-Ribose [cytosol] → Phosphate [cytosol] + H+ [cytosol] + ADP [cytosol] + D-Ribose [extracellular space]
   Genes: NOEMGP_07875 or NOEMGP_09290 or NOEMGP_17280

191. ATP phosphohydrolase (polar-amino-acid-importing), EC 3.6.3.21
   H2O [cytosol] + ATP [cytosol] + L-Histidine [extracellular space] → Phosphate [cytosol] + H+ [cytosol] + ADP [cytosol] + L-Histidine [cytosol]
   Genes: NOEMGP_02210 or NOEMGP_02900 or NOEMGP_04320 or NOEMGP_09360 or NOEMGP_09370 or NOEMGP_11760
   MetaNetX MNXR100644

192. HISt2
   L-Histidine [extracellular space] + H+ [extracellular space] ⇌ H+ [cytosol] + L-Histidine [cytosol]
   Genes: NOEMGP_14620 or NOEMGP_16820

193. L-histidine transport in via proton antiport (vacuolar)
   L-Histidine [cytosol] + H+ [extracellular space] → H+ [cytosol] + L-Histidine [extracellular space]
   Genes: NOEMGP_14620 or NOEMGP_16820

194. Cobalt-ABC transport
   H2O [cytosol] + ATP [cytosol] + Co2+ [extracellular space] → Phosphate [cytosol] + H+ [cytosol] + ADP [cytosol] + Co2+ [cytosol]
   Genes: NOEMGP_04940 or NOEMGP_14025 or NOEMGP_16340 or NOEMGP_16795

195. Cobalt (Co+2) ABC transporter (periplasm)
   H2O [cytosol] + ATP [cytosol] + Co2+ [cytosol] → Phosphate [cytosol] + H+ [cytosol] + ADP [cytosol] + Co2+ [extracellular space]
   Genes: NOEMGP_04940 or NOEMGP_14025 or NOEMGP_16340 or NOEMGP_16795

196. cobalt (Co+2) transport out via proton antiport (periplasm)
   Co2+ [cytosol] + 2 H+ [extracellular space] ⇌ 2 H+ [cytosol] + Co2+ [extracellular space]
   Genes: NOEMGP_06445 or NOEMGP_17035 or NOEMGP_21135

197. ATP phosphohydrolase (polar-amino-acid-importing), EC 3.6.3.21
   H2O [cytosol] + ATP [cytosol] + L-Threonine [extracellular space] → Phosphate [cytosol] + H+ [cytosol] + ADP [cytosol] + L-Threonine [cytosol]
   Genes: NOEMGP_02210 or NOEMGP_09360

198. THRt2
   L-Threonine [extracellular space] + H+ [extracellular space] ⇌ H+ [cytosol] + L-Threonine [cytosol]
   Genes: NOEMGP_22300
   MetaNetX MNXR104850

199. L-threonine efflux transport via proton antiport (periplasm)
   L-Threonine [cytosol] + H+ [extracellular space] → H+ [cytosol] + L-Threonine [extracellular space]
   Genes: NOEMGP_22300
   MetaNetX MNXR104851

200. L-threonine  via sodium symport (periplasm)
   L-Threonine [extracellular space] + Na+ [extracellular space] ⇌ L-Threonine [cytosol] + Na+ [cytosol]
   Genes: NOEMGP_22300

201. transport of l-threonine [cytosol-extraorganism](secondary antiport)
   L-Threonine [cytosol] + H+ [extracellular space] ⇌ H+ [cytosol] + L-Threonine [periplasm]
   Genes: NOEMGP_22300

202. nickel transport via ABC system, EC 3.6.3.24, 7.2.2.i
   H2O [cytosol] + ATP [cytosol] + Ni2+ [extracellular space] → Phosphate [cytosol] + H+ [cytosol] + ADP [cytosol] + Ni2+ [cytosol]
   Genes: NOEMGP_04940 or NOEMGP_05215 or NOEMGP_05220 or NOEMGP_06055 or NOEMGP_06075 or NOEMGP_06080 or NOEMGP_13625 or NOEMGP_14025 or NOEMGP_16795

203. Nickle (Ni+2) ABC transporter (periplasm)
   H2O [cytosol] + ATP [cytosol] + Ni2+ [cytosol] → Phosphate [cytosol] + H+ [cytosol] + ADP [cytosol] + Ni2+ [extracellular space]
   Genes: NOEMGP_04940 or NOEMGP_05215 or NOEMGP_05220 or NOEMGP_06055 or NOEMGP_06075 or NOEMGP_06080 or NOEMGP_13625 or NOEMGP_14025 or NOEMGP_16795

204. nickle (Ni+2) transport out via proton antiport (periplasm)
   Ni2+ [cytosol] + 2 H+ [extracellular space] ⇌ 2 H+ [cytosol] + Ni2+ [extracellular space]
   Genes: NOEMGP_04340 or NOEMGP_06445 or NOEMGP_21135

205. spermidine transport via ABC system, EC 3.6.3.31
   H2O [cytosol] + ATP [cytosol] + Spermidine [extracellular space] → Phosphate [cytosol] + H+ [cytosol] + ADP [cytosol] + Spermidine [cytosol]
   Genes: NOEMGP_11965
   MetaNetX MNXR104494

206. spermidine transport in via proton antiport
   Spermidine [cytosol] + H+ [extracellular space] → H+ [cytosol] + Spermidine [extracellular space]
   Genes: NOEMGP_21230
   MetaNetX MNXR104497

207. Transport of spermidine, extracellular
   Spermidine [extracellular space] + H+ [extracellular space] → H+ [cytosol] + Spermidine [cytosol]
   Genes: NOEMGP_21230

208. nonpolar-amino-acid-transporting ATPase, EC 3.6.3.22
   H2O [cytosol] + ATP [cytosol] + L-Isoleucine [extracellular space] → Phosphate [cytosol] + H+ [cytosol] + ADP [cytosol] + L-Isoleucine [cytosol]
   Genes: NOEMGP_02210
   MetaNetX MNXR100821

209. L-isoleucine transport in via sodium symport
   L-Isoleucine [extracellular space] + Na+ [extracellular space] ⇌ L-Isoleucine [cytosol] + Na+ [cytosol]
   Genes: NOEMGP_07985
   MetaNetX MNXR100823

210. Branched chain amino acid:H+ symporter (Isoleucine)
   L-Isoleucine [extracellular space] + H+ [extracellular space] ⇌ H+ [cytosol] + L-Isoleucine [cytosol]
   Genes: NOEMGP_07985

211. L-isoleucine transport in via proton antiport (vacuolar)
   L-Isoleucine [cytosol] + H+ [extracellular space] → H+ [cytosol] + L-Isoleucine [extracellular space]
   Genes: NOEMGP_07985
   MetaNetX MNXR100825

212. nonpolar-amino-acid-transporting ATPase, EC 3.6.3.22
   H2O [cytosol] + ATP [cytosol] + L-Methionine [extracellular space] → Phosphate [cytosol] + H+ [cytosol] + ADP [cytosol] + L-Methionine [cytosol]
   Genes: NOEMGP_02210 or NOEMGP_02900
   MetaNetX MNXR101489

213. L-methionine transport out via proton antiport
   L-Methionine [cytosol] + H+ [extracellular space] → H+ [cytosol] + L-Methionine [extracellular space]
   Genes: NOEMGP_06030
   MetaNetX MNXR101491

214. L-methionine reversible transport via proton symport
   H+ [extracellular space] + L-Methionine [extracellular space] ⇌ H+ [cytosol] + L-Methionine [cytosol]
   Genes: NOEMGP_06030

215. ATP phosphohydrolase (polar-amino-acid-importing), EC 3.6.3.21
   H2O [cytosol] + ATP [cytosol] + L-Cysteine [extracellular space] → Phosphate [cytosol] + H+ [cytosol] + ADP [cytosol] + L-Cysteine [cytosol]
   Genes: NOEMGP_17965 or NOEMGP_18675 or NOEMGP_21585
   MetaNetX MNXR97025

216. L-cysteine export via ABC system (cytoplasm to periplasm)
   H2O [cytosol] + ATP [cytosol] + L-Cysteine [cytosol] → Phosphate [cytosol] + H+ [cytosol] + ADP [cytosol] + L-Cysteine [extracellular space]
   Genes: NOEMGP_17965 or NOEMGP_18675 or NOEMGP_21585
   MetaNetX MNXR97026

217. L-cysteine reversible transport via proton symport
   H+ [extracellular space] + L-Cysteine [extracellular space] ⇌ H+ [cytosol] + L-Cysteine [cytosol]
   Genes: NOEMGP_21135 or NOEMGP_22300
   MetaNetX MNXR97027

218. L-asparagine transport in via proton symport
   H+ [extracellular space] + L-Asparagine [extracellular space] ⇌ H+ [cytosol] + L-Asparagine [cytosol]
   Genes: NOEMGP_20145
   MetaNetX MNXR96066

219. L-asparagine transport in via proton antiport (vacuolar)
   L-Asparagine [cytosol] + H+ [extracellular space] → H+ [cytosol] + L-Asparagine [extracellular space]
   Genes: NOEMGP_20145

220. L-asparagine transport via ABC system (periplasm), EC 3.6.3.21
   H2O [cytosol] + ATP [cytosol] + L-Asparagine [extracellular space] → Phosphate [cytosol] + H+ [cytosol] + ADP [cytosol] + L-Asparagine [cytosol]
   Genes: NOEMGP_09360 or NOEMGP_11760

221. calcium efflux  via ABC system, EC 3.6.3.-, 3.6.3.8, 7.2.2.h
   H2O [cytosol] + ATP [cytosol] + Ca2+ [cytosol] → Phosphate [cytosol] + H+ [cytosol] + ADP [cytosol] + Ca2+ [extracellular space]
   Genes: NOEMGP_06055 or NOEMGP_09715 or NOEMGP_14025 or NOEMGP_20775
   MetaNetX MNXR96435

222. calcium transport in/out via proton antiporter, EC 2.A.19.-.-
   2 H+ [extracellular space] + Ca2+ [cytosol] ⇌ 2 H+ [cytosol] + Ca2+ [extracellular space]
   Genes: NOEMGP_06445

223. calcium transport via ABC system, EC 3.6.3.-
   H2O [cytosol] + ATP [cytosol] + Ca2+ [extracellular space] → Phosphate [cytosol] + H+ [cytosol] + ADP [cytosol] + Ca2+ [cytosol]
   Genes: NOEMGP_06055 or NOEMGP_09715 or NOEMGP_14025 or NOEMGP_20775
   MetaNetX MNXR96434

224. calcium / sodium antiporter (1:1)
   3 Na+ [extracellular space] + Ca2+ [cytosol] → 3 Na+ [cytosol] + Ca2+ [extracellular space]
   Genes: NOEMGP_06445

225. Cadmium-translocating P-type ATPase, EC 3.6.3.3, 3.6.3.46, 3.A.3.-.-
   H2O [cytosol] + ATP [cytosol] + Cd2+ [cytosol] → Phosphate [cytosol] + H+ [cytosol] + ADP [cytosol] + Cd2+ [extracellular space]
   Genes: NOEMGP_01235 or NOEMGP_06055 or NOEMGP_14025 or NOEMGP_16795

226. cadmium (Cd+2) transport out via proton antiport (periplasm)
   H+ [extracellular space] + Cd2+ [cytosol] ⇌ H+ [cytosol] + Cd2+ [extracellular space]
   Genes: NOEMGP_17035 or NOEMGP_21135

227. cadmium transport in via ABC system
   H2O [cytosol] + ATP [cytosol] + Cd2+ [extracellular space] → Phosphate [cytosol] + H+ [cytosol] + ADP [cytosol] + Cd2+ [cytosol]
   Genes: NOEMGP_01235 or NOEMGP_06055 or NOEMGP_14025 or NOEMGP_16795

228. Copper-transporting ATPase, EC 3.6.3.-, 3.6.3.4, 3.A.3.-.-
   H2O [cytosol] + ATP [cytosol] + Cu2+ [cytosol] → Phosphate [cytosol] + H+ [cytosol] + ADP [cytosol] + Cu2+ [extracellular space]
   Genes: NOEMGP_01235 or NOEMGP_14025 or NOEMGP_16795
   MetaNetX MNXR96950

229. copper transport out via proton antiport
   H+ [extracellular space] + Cu2+ [cytosol] ⇌ H+ [cytosol] + Cu2+ [extracellular space]
   Genes: NOEMGP_04340 or NOEMGP_17035 or NOEMGP_21135

230. Copper transport via ABC system
   H2O [cytosol] + ATP [cytosol] + Cu2+ [extracellular space] → Phosphate [cytosol] + H+ [cytosol] + ADP [cytosol] + Cu2+ [cytosol]
   Genes: NOEMGP_01235 or NOEMGP_14025 or NOEMGP_16795

231. nitrite transport in via proton symport, reversible
   H+ [extracellular space] + Nitrite [extracellular space] ⇌ H+ [cytosol] + Nitrite [cytosol]
   Genes: NOEMGP_00240

232. nitrite transport out via proton antiport
   Nitrite [cytosol] + H+ [extracellular space] → H+ [cytosol] + Nitrite [extracellular space]
   Genes: NOEMGP_00240
   MetaNetX MNXR101985

233. Transport of succinate, extracellular, EC 2.A.56.-.-
   2 H+ [extracellular space] + Succinate [extracellular space] ⇌ 2 H+ [cytosol] + Succinate [cytosol]
   Genes: NOEMGP_14620 or NOEMGP_15230 or NOEMGP_22300

234. succinate transport out via proton antiport (periplasm)
   Succinate [cytosol] + H+ [extracellular space] → H+ [cytosol] + Succinate [extracellular space]
   Genes: NOEMGP_14620 or NOEMGP_15230 or NOEMGP_22300